Lactobacillus jensenii SJ-7A-US (Tjmoutinho/Lactobacillus): Valine, leucine and isoleucine degradation
Organism: Lactobacillus jensenii
5 reactions and 2 genes.
The model file names no subsystems; reactions are grouped by the subsystem or pathway that their identifiers have in BiGG, VMH, KEGG or MetaCyc, so a group may be only a fragment of its pathway.

1. (2S,3S)-3-hydroxy-2-methylbutanoyl-CoA:NAD+ oxidoreductase, EC 1.1.1.178, 1.1.1.35
   NAD + 2-methyl-3-hydroxy-butyryl-CoA <=> NADH + H+ + 2-Methylacetoacetyl-CoA  (cytosol)
   Genes: 575607_._3_._peg_._1382 or 575607_._3_._peg_._1382

2. acetyl-CoA:propanoyl-CoA 2-C-acetyltransferase, EC 2.3.1.16, 2.3.1.9
   Acetyl-CoA + Propionyl-CoA <=> CoA + 2-Methylacetoacetyl-CoA  (cytosol)
   Genes: 575607_._3_._peg_._382

3. L-Leucine:2-oxoglutarate aminotransferase, EC 2.6.1.42, 2.6.1.6, 2.6.1.67
   2-Oxoglutarate + L-Leucine => L-Glutamate + 4MOP  (cytosol)

4. (2S,3S)-3-Hydroxy-2-methylbutanoyl-CoA hydro-liase, EC 4.2.1.17
   2-methyl-3-hydroxy-butyryl-CoA => H2O + Tiglyl-CoA  (cytosol)

5. L-Isoleucine:2-oxoglutarate aminotransferase, EC 2.6.1.42
   2-Oxoglutarate + L-Isoleucine => L-Glutamate + 3MOP  (cytosol)

Genes: 575607_._3_._peg_._1382, 575607_._3_._peg_._382